Milne2011 - Genome-scale metabolic network of Clostridium beijerinckii (iCB925) (PhysiCelldFBA/PhysiCelldFBA): Nucleotide interconversion
Organism: an organism or community that the file does not name
3 reactions and 4 genes.
The model file names no subsystems; reactions are grouped by the subsystem or pathway that their identifiers have in BiGG, VMH, KEGG or MetaCyc, so a group may be only a fragment of its pathway.

1. CYTDK3
   cytd + itp => cmp + h + idp  (cytoplasm)
   Genes: Cbei_2856 or Cbei_4512

2. CYTDK4
   cytd + datp => cmp + dadp + h  (cytoplasm)
   Genes: Cbei_2856 or Cbei_4512

3. URIDK2
   atp + dump <=> adp + dudp  (cytoplasm)
   Genes: Cbei_0113 or Cbei_1515

Genes: Cbei_2856, Cbei_4512, Cbei_0113, Cbei_1515